# Cardiolipin Biosynthesis CL(a-13:0/a-17:0/i-20:0/i-21:0) (SMP0044554, PW045458)

Organism: Homo sapiens
Category: Disease

## Reactions and transport
1. NADH + Dihydroxyacetone phosphate + Hydrogen Ion => NAD + Glycerol 3-phosphate; catalysed by Glycerol-3-phosphate dehydrogenase [NAD(+)], cytoplasmic (GPD1)
2. Anteisotridecanoyl-CoA + Glycerol 3-phosphate => Coenzyme A + LPA(a-13:0/0:0); catalysed by Glycerol-3-phosphate acyltransferase 1, mitochondrial (GPAM)
3. Anteisoheptadecanoyl-CoA + LPA(a-13:0/0:0) => Coenzyme A + PA(a-13:0/a-17:0); catalysed by 1-acyl-sn-glycerol-3-phosphate acyltransferase epsilon (AGPAT5)
4. Cytidine triphosphate + PA(a-13:0/a-17:0) => CDP-DG(a-13:0/a-17:0) + Pyrophosphate; catalysed by Phosphatidate cytidylyltransferase 2 (CDS2); EC 2.7.7.41
5. CDP-DG(a-13:0/a-17:0) + Glycerol 3-phosphate => Cytidine monophosphate + PGP(a-13:0/a-17:0); catalysed by CDP-diacylglycerol--glycerol-3-phosphate 3-phosphatidyltransferase, mitochondrial (PGS1); EC 2.7.8.5
6. Water + PGP(a-13:0/a-17:0) => PG(a-13:0/a-17:0) + Phosphate; catalysed by Phosphatidylglycerophosphatase and protein-tyrosine phosphatase 1 (PTPMT1)
7. PG(a-13:0/a-17:0) + CDP-DG(i-20:0/i-21:0) => Cytidine monophosphate + CL(a-13:0/a-17:0/i-20:0/i-21:0); catalysed by Cardiolipin synthase (CRLS1)

## Linked pathways
Glycolysis via Dihydroxyacetone phosphate

## Proteins
Phosphatidate cytidylyltransferase 2 (CDS2, O95674); Cardiolipin synthase (CRLS1, Q9UJA2); CDP-diacylglycerol--glycerol-3-phosphate 3-phosphatidyltransferase, mitochondrial (PGS1, Q32NB8); Glycerol-3-phosphate acyltransferase 1, mitochondrial (GPAM, Q9HCL2); Glycerol-3-phosphate dehydrogenase [NAD(+)], cytoplasmic (GPD1, P21695); Phosphatidylglycerophosphatase and protein-tyrosine phosphatase 1 (PTPMT1, Q8WUK0); 1-acyl-sn-glycerol-3-phosphate acyltransferase epsilon (AGPAT5, Q9NUQ2)

## Metabolites
Anteisoheptadecanoyl-CoA; Anteisotridecanoyl-CoA; CDP-DG(a-13:0/a-17:0); CDP-DG(i-20:0/i-21:0); CL(a-13:0/a-17:0/i-20:0/i-21:0); Coenzyme A; Cytidine monophosphate; Cytidine triphosphate; Dihydroxyacetone phosphate; Glycerol 3-phosphate; Hydrogen Ion; LPA(a-13:0/0:0); NAD; NADH; PA(a-13:0/a-17:0); PG(a-13:0/a-17:0); PGP(a-13:0/a-17:0); Phosphate; Pyrophosphate; Water

## Summary
Cardiolipin (CL) is an important component of the inner mitochondrial membrane where it constitutes about 20% of the total lipid composition. It is essential for the optimal function of numerous enzymes that are involved in mitochondrial energy metabolism. (Wikipedia) Cardiolipin biosynthesis occurs mainly in the mitochondria, but there also exists an alternative synthesis route for CDP-diacylglycerol that takes place in the endoplasmic reticulum. This second route may supplement this pathway. All membrane-localized enzymes are coloured dark green in the image. First, dihydroxyacetone phosphate (or glycerone phosphate) from glycolysis is used by the cytosolic enzyme glycerol-3-phosphate dehydrogenase [NAD(+)] to synthesize sn-glycerol 3-phosphate. Second, the mitochondrial outer membrane enzyme glycerol-3-phosphate acyltransferase esterifies an acyl-group to the sn-1 position of sn-glycerol 3-phosphate to form 1-acyl-sn-glycerol 3-phosphate (lysophosphatidic acid or LPA). Third, the enzyme 1-acyl-sn-glycerol-3-phosphate acyltransferase converts LPA into phosphatidic acid (PA or 1,2-diacyl-sn-glycerol 3-phosphate) by esterifying an acyl-group to the sn-2 position of the glycerol backbone. PA is then transferred to the inner mitochondrial membrane to continue cardiolipin synthesis. Fourth, magnesium-dependent phosphatidate cytidylyltransferase catalyzes the conversion of PA into CDP-diacylglycerol. Fifth, CDP-diacylglycerol--glycerol-3-phosphate 3-phosphatidyltransferase synthesizes phosphatidylglycerophosphate (PGP). Sixth, phosphatidylglycerophosphatase and protein-tyrosine phosphatase dephosphorylates PGP to form phosphatidylglycerol (PG). Last, cardiolipin synthase catalyzes the synthesis of cardiolipin by transferring a phosphatidyl group from a second CDP-diacylglycerol to PG. It requires a divalent metal cation cofactor. Newly synthesized cardiolipins undergo remodeling, a process carried out by the enzyme tafazzin. A mutated tafazzin gene disrupts this post-synthetic remodeling and causes Barth syndrome (BTHS), an X-linked human disease (PMID: 16973164). BTHS patients seem to lack acyl specificity and consequently, many potential cardiolipin species can exist (PMID: 16226238).

## References
PMID 16678169, PMID 21173190, PMID 22409430, PMID 18238778, PMID 16460752, PMID 24549054, PMID 7772607, PMID 14702039, PMID 17974005